Model Exported from COBRA Toolbox (ssbio/Treponema_pallidum_Nichols): Lipopolysaccharide biosynthesis
Organism: an organism or community that the file does not name
18 reactions and 1 gene.
The model file names no subsystems; reactions are grouped by the subsystem or pathway that their identifiers have in BiGG, VMH, KEGG or MetaCyc, so a group may be only a fragment of its pathway.

1. (R)-3-Hydroxytetradecanoly-[acyl-carrier-protein]:UDP-N-acetyl-glucosamine 3-O-(3-hydroxytetradecanoyl)transferase, EC 2.3.1.129
   H+ + UDP-N-acetylglucosamine + HMA -> ACP + UDP-3-O-(beta-hydroxymyristoyl)-N-acetylglucosamine  (cytosol)
   Genes: TPANIC_RS04000

2. UDP-3-O-[(3R)-3-hydroxymyristoyl]-N-acetylglucosamine amidohydrolase, EC 3.5.1.108
   H2O + UDP-3-O-(beta-hydroxymyristoyl)-N-acetylglucosamine -> Acetate + UDP-3-O-(beta-hydroxymyristoyl)-D-glucosamine  (cytosol)

3. (3R)-3-hydroxymyristoyl-[acyl-carrier protein]:UDP-3-O-[(3R)-3-hydroxymyristoyl]-alpha-D-glucosamine N-acetyltransferase, EC 2.3.1.191
   HMA + UDP-3-O-(beta-hydroxymyristoyl)-D-glucosamine -> ACP + UDP-2,3-bis(3-hydroxytetradecanoyl)glucosamine  (cytosol)

4. UDP-2,3-bis(3-hydroxytetradecanoyl)glucosamine:2,3-bis-(3-hydroxytetradecanoyl)-alpha-D-glucosaminyl-1-phosphate 2,3-bis(3-hydroxytetradecanoyl)-glucosaminyltransferase, EC 2.4.1.182
   UDP-2,3-bis(3-hydroxytetradecanoyl)glucosamine + Lipid X -> UDP + Lipid A disaccharide  (cytosol)

5. ATP:2,3,2',3'-tetrakis(3-hydroxytetradecanoyl)-D-glucosaminyl-beta-D-1,6-glucosaminyl-alpha-phosphate 4-O'-phosphotransferase, EC 2.7.1.130
   ATP + Lipid A disaccharide -> H+ + ADP + Lipid IV(A)  (cytosol)

6. CMP-3-deoxy-D-manno-oct-2-ulosonate:lipid IVA 3-deoxy-D-manno-oct-2-ulosonate transferase, EC 2.4.99.12
   CMP-KDO + Lipid IV(A) -> H+ + CMP + KDO-lipid IV(A)  (cytosol)

7. CMP-3-deoxy-D-manno-oct-2-ulosonate:(KDO)-lipid IVA 3-deoxy-D-manno-oct-2-ulosonate transferase, EC 2.4.99.13
   CMP-KDO + KDO-lipid IV(A) -> H+ + CMP + kdo2-lipid iva  (cytosol)

8. Endotoxin Synthesis (lauroyl transferase), EC 2.3.1.241, 2.3.1.-
   Dodecanoyl-ACP + kdo2-lipid iva -> ACP + Lauroyl-KDO2-lipid IV(A)  (cytosol)

9. Endotoxin Synthesis (myristoyl transferase), EC 2.3.1.-
   Myristoyl-ACP + Lauroyl-KDO2-lipid IV(A) -> ACP + kdo2-lipid a  (cytosol)

10. UDP-2,3-bis[(3R)-3-hydroxymyristoyl]-alpha-D-glucosamine 2,3-bis[(3R)-3-hydroxymyristoyl]-beta-D-glucosaminyl 1-phosphate phosphohydrolase, EC 3.6.1.54
   H2O + UDP-2,3-bis(3-hydroxytetradecanoyl)glucosamine -> 2 H+ + UMP + Lipid X  (cytosol)

11. D-glycero-beta-D-manno-heptose-7-phosphate aldose-ketose-isomerase, EC 5.3.1.28
   Sedoheptulose7-phosphate -> D-Glycero-D-manno-heptose7-phosphate  (cytosol)

12. ATP:D-glycero-beta-D-manno-heptose 7-phosphate 1-phosphotransferase, EC 2.7.1.167
   ATP + D-Glycero-D-manno-heptose7-phosphate -> H+ + ADP + D-Glycero-D-manno-heptose1-7-bisphosphate  (cytosol)

13. D-glycero-beta-D-manno-heptose 1,7-bisphosphate 7-phosphohydrolase, EC 3.1.3.82
   H2O + D-Glycero-D-manno-heptose1-7-bisphosphate -> Phosphate + D-Glycero-D-manno-heptose1-phosphate  (cytosol)

14. ATP:D-glycero-beta-D-manno-heptose 1-phosphate adenylyltransferase, EC 2.7.7.70
   ATP + D-Glycero-D-manno-heptose1-phosphate -> PPi + ADP-D-glycero-D-manno-heptose  (cytosol)

15. ADP-D-glycero-D-manno-heptose 6-epimerase, EC 5.1.3.20
   ADP-D-glycero-D-manno-heptose -> ADP-L-glycero-D-manno-heptose  (cytosol)

16. phosphoenolpyruvate:D-arabinose-5-phosphate C-(1-carboxyvinyl)transferase (phosphate-hydrolysing, 2-carboxy-2-oxoethyl-forming), EC 4.1.2.16, 2.5.1.55
   H2O + Phosphoenolpyruvate + D-Arabinose5-phosphate -> Phosphate + 3-Deoxy-D-manno-octulosonate8-phosphate  (cytosol)

17. 3-Deoxy-D-manno-octulosonate-8-phosphate 8-phosphohydrolase, EC 3.1.3.45
   H2O + 3-Deoxy-D-manno-octulosonate8-phosphate -> Phosphate + KDO  (cytosol)

18. CTP:3-deoxy-D-manno-octulosonate cytidylyltransferase, EC 2.7.7.38
   CTP + KDO -> PPi + H+ + CMP-KDO  (cytosol)